AGORA2 Escherichia coli KTE119: Cell wall biosynthesis
Organism: Escherichia coli KTE119
41 reactions and 38 genes.

reaction | equation | compartment | EC | gene rule | PMID
CDPEAS: R07384 | CMP + 2 H+ + Plasmenylethanolamine <-> 1-Alkenyl-2-acylglycerol + CDP-ethanolamine(1-) | cytosol | - | A1Y7_RS21855 or WP_000964131.1 | -
ETHAAL: Ethanolamine ammonia-lyase | Ethanolamine -> Acetaldehyde + Ammonium | cytosol | 4.3.1.7 | (WP_000769961.1 or A1Y7_RS09140) or (A1Y7_RS09145 or WP_000372364.1) or (WP_000423742.1 or A1Y7_RS16260) | -
ETHAP: Ethanolamine phosphorylase | Ethanolamine + phosphate -> (2-Aminoethyl)phosphonate + Hydrogen peroxide | cytosol | 4.99.1.- | A1Y7_RS04665 | -
G1PACT: glucosamine-1-phosphate N-acetyltransferase | Acetyl-CoA + D-Glucosamine 1-phosphate -> N-Acetyl-D-glucosamine 1-phosphate + CoA + H+ | cytosol | 2.3.1.157 | 1182710.3.4473_5_4.peg | -
GLNSP1: glutamine synthetase (uaaAgld) | ATP + Ammonium + Undecaprenyl-diphospho-N-acetylmuramoyl-(N-acetylglucosamine)-L-alanyl-D-glutamyl-L-lysyl-D-alanyl-D-alanine -> ADP + H+ + phosphate + Undecaprenyl-diphospho-N-acetylmuramoyl-(N-acetylglucosamine)-L-alanyl-D-glutaminyl-L-lysyl-D-alanyl-D-alanine | cytosol | 6.3.1.2 | A1Y7_RS02240 | -
HBCD: 3-hydroxybutyryl-CoA dehydrogenase | 3-hydroxyadipyl-CoA + NAD+ -> 2 H+ + NADH + 3-Oxoadipyl-CoA | cytosol | 1.1.1.157 | - | -
HDG3PACT: Hexadecanoyl(palmitoyl)-glycerol-3-phosphate O-acyltransferase | Glycerol 3-phosphate + fa6coa,Iso-C16:0 CoA Isohexadecanoyl-CoA <-> 1-hexadecanoyl-sn-glycerol 3-phosphate + CoA | cytosol | - | (A1Y7_RS01385 or WP_001272796.1) or (A1Y7_RS06185 and A1Y7_RS16465) | -
ODOGI: dTDP-4-oxo-6-deoxy-D-glucose isomerase | dTDP-4-dehydro-6-deoxy-alpha-D-glucose(2-) <-> dTDP-3-oxo-6-deoxy-alpha-D-glucose | cytosol | - | WP_001569195.1 | -
PGAMT: phosphoglucosamine mutase | D-Glucosamine 1-phosphate <-> D-Glucosamine 6-phosphate | cytosol | 5.4.2.10 | 1182710.3.3889_3.peg | -
SGAT: Stearoyl-glycerol-3-phosphate O-acyltransferase | Glycerol 3-phosphate + Stearoyl-CoA (n-C18:0CoA) -> 1-octadecanoyl-sn-glycerol 3-phosphate + CoA | cytosol | - | (A1Y7_RS01385 or WP_001272796.1) or (A1Y7_RS16465 and A1Y7_RS06185) | -
TDG3PACT: Tetradecanoyl-CoA(myristoyl)-glycerol-3-phosphate O-acyltransferase | Glycerol 3-phosphate + Tetradecanoyl-CoA (n-C14:0CoA) <-> 1-tetradecanoyl-sn-glycerol 3-phosphate + CoA | cytosol | - | (A1Y7_RS01385 or WP_001272796.1) or (A1Y7_RS16465 and A1Y7_RS06185) | -
TDPAGTA: dTDP-4-amino-4,6-dideoxy-D-glucose transaminase | dTDP-4-dehydro-6-deoxy-alpha-D-glucose(2-) + L-glutamate -> 2-Oxoglutarate + dTDP-4-amino-4,6-dideoxy-D-galactose | cytosol | 2.6.1.59 | A1Y7_RS02605 | -
TDPADGAT: dTDP-4-amino-4,6-dideoxy-D-glucose acetyltransferase | Acetyl-CoA + dTDP-4-amino-4,6-dideoxy-D-galactose -> CoA + dTDP-4-acetamido-4,6-dideoxy-D-galactose + H+ | cytosol | 2.3.1.210 | A1Y7_RS02610 | -
TDPDRE: DTDP-4-Dehydrorhamnose 3, 5-Epimerase | dTDP-4-dehydro-6-deoxy-alpha-D-glucose(2-) -> dTDP-4-dehydro-6-deoxy-L-mannose(2-) | cytosol | 5.1.3.13 | - | -
TDPKDOHI: TDP-4-keto-6-deoxyhexose 3,4-isomerase | dTDP-4-oxo-2,6-dideoxy-L-mannose <-> dTDP 1-ester with 2,6-dideoxy-L-erythro-hexopyranos-3-ulose | cytosol | - | WP_001569195.1 | -
TECA5S140: myristoyl-lipoteichoic acid synthesis (n=24), linked, N-acetylglucosamine substituted | Myristoyllipoteichoic acid (n=24), linked, unsubstituted + 24 UDP-N-acetyl-alpha-D-glucosamine(2-) <-> 24 H+ + Myristoyllipoteichoic acid (n=24), linked, N-acetyl-D-glucosamine + 24 UDP | cytosol | 2.7.8.- | A1Y7_RS02640 | -
TECA5S160: palmitoyl-lipoteichoic acid synthesis (n=24), linked, N-acetylglucosamine substituted | Palmitoyllipoteichoic acid (n=24), linked, unsubstituted + 24 UDP-N-acetyl-alpha-D-glucosamine(2-) <-> 24 H+ + Palmitoyllipoteichoic acid (n=24), linked, N-acetyl-D-glucosamine + 24 UDP | cytosol | 2.7.8.- | A1Y7_RS02640 | -
TECA5S180: stearoyl-lipoteichoic acid synthesis (n=24), linked, N-acetylglucosamine substituted | Stearoyllipoteichoic acid (n=24), linked, unsubstituted + 24 UDP-N-acetyl-alpha-D-glucosamine(2-) <-> 24 H+ + Stearoyllipoteichoic acid (n=24), linked, N-acetyl-D-glucosamine + 24 UDP | cytosol | 2.7.8.- | A1Y7_RS02640 | -
TECA5SAI15: anteisopentadecanoyl-lipoteichoic acid synthesis (n=24), linked, N-acetylglucosamine substituted | Anteisopentadecanoyllipoteichoic acid (n=24), linked, unsubstituted + 24 UDP-N-acetyl-alpha-D-glucosamine(2-) <-> Anteisopentadecanoyllipoteichoic acid (n=24), linked, N-acetyl-D-glucosamine + 24 H+ + 24 UDP | cytosol | 2.7.8.- | A1Y7_RS02640 | -
TECA5SAI17: anteisoheptadecanoyl-lipoteichoic acid synthesis (n=24), linked, N-acetylglucosamine substituted | Anteisoheptadecanoyllipoteichoic acid (n=24), linked, unsubstituted + 24 UDP-N-acetyl-alpha-D-glucosamine(2-) <-> Anteisoheptadecanoyllipoteichoic acid (n=24), linked, N-acetyl-D-glucosamine + 24 H+ + 24 UDP | cytosol | 2.7.8.- | A1Y7_RS02640 | -
TECA5SI14: isotetradecanoyl-lipoteichoic acid synthesis (n=24), linked, N-acetylglucosamine substituted | Isotetradecanoyllipoteichoic acid (n=24), linked, unsubstituted + 24 UDP-N-acetyl-alpha-D-glucosamine(2-) <-> 24 H+ + Isotetradecanoyllipoteichoic acid (n=24), linked, N-acetyl-D-glucosamine + 24 UDP | cytosol | 2.7.8.- | A1Y7_RS02640 | -
TECA5SI15: isopentadecanoyl-lipoteichoic acid synthesis (n=24), linked, N-acetylglucosamine substituted | Isopentadecanoyllipoteichoic acid (n=24), linked, unsubstituted + 24 UDP-N-acetyl-alpha-D-glucosamine(2-) <-> 24 H+ + Isopentadecanoyllipoteichoic acid (n=24), linked, N-acetyl-D-glucosamine + 24 UDP | cytosol | 2.7.8.- | A1Y7_RS02640 | -
TECA5SI16: isohexadecanoyl-lipoteichoic acid synthesis (n=24), linked, N-acetylglucosamine substituted | Isohexadecanoyllipoteichoic acid (n=24), linked, unsubstituted + 24 UDP-N-acetyl-alpha-D-glucosamine(2-) <-> 24 H+ + Isohexadecanoyllipoteichoic acid (n=24), linked, N-acetyl-D-glucosamine + 24 UDP | cytosol | 2.7.8.- | A1Y7_RS02640 | -
TECA5SI17: isoheptadecanoyl-lipoteichoic acid synthesis (n=24), linked, N-acetylglucosamine substituted | Isoheptadecanoyllipoteichoic acid (n=24), linked, unsubstituted + 24 UDP-N-acetyl-alpha-D-glucosamine(2-) <-> 24 H+ + Isoheptadecanoyllipoteichoic acid (n=24), linked, N-acetyl-D-glucosamine + 24 UDP | cytosol | 2.7.8.- | A1Y7_RS02640 | -
UAPGR: UDP-N-acetylenolpyruvoylglucosamine reductase | H+ + NADPH + UDP-N-acetyl-3-O-(1-carboxyvinyl)-D-glucosamine -> NADP+ + UDP-N-acetylmuramate | cytosol | 1.1.1.158 | WP_001016695.1 or A1Y7_RS01735 | -
UAMAS: UDP-N-acetylmuramoyl-L-alanine synthetase | L-alanine + ATP + UDP-N-acetylmuramate -> ADP + H+ + phosphate + UDP-N-acetylmuramoyl-L-alanine | cytosol | 6.3.2.8 | A1Y7_RS21835 or (WP_000919231.1 or WP_000044843.1) | -
UAMAGS: UDP-N-acetylmuramoyl-L-alanyl-D-glutamate synthetase | ATP + D-Glutamate + UDP-N-acetylmuramoyl-L-alanine -> ADP + H+ + phosphate + UDP-N-acetylmuramoyl-L-alanyl-D-glutamate | cytosol | 6.3.2.9 | A1Y7_RS21850 | -
AMAGLL: UDP-N-acetylmuramoyl-L-alanyl-D-glutamate:L-lysine ligase | ATP + L-lysine + UDP-N-acetylmuramoyl-L-alanyl-D-glutamate <-> ADP + H+ + phosphate + UDP-N-acetylmuramoyl-L-alanyl-alpha-D-glutamyl-L-lysine | cytosol | - | WP_000192742.1 or A1Y7_RS06940 | -
UAAGDS: UDP-N-acetylmuramoyl-L-alanyl-D-glutamyl-meso-2,6-diaminopimelate synthetase | meso-2,6-Diaminoheptanedioate + ATP + UDP-N-acetylmuramoyl-L-alanyl-D-glutamate -> ADP + H+ + phosphate + UDP-N-acetylmuramoyl-L-alanyl-D-gamma-glutamyl-meso-2,6-diaminopimelate | cytosol | 6.3.2.13 | A1Y7_RS21865 | -
UGMDDS: UDP-N-acetylmuramoyl-L-alanyl-D-glutamyl-meso-2,6-diaminopimeloyl-D-alanyl-D-alanine synthetase | D-Alanyl-D-alanine + ATP + UDP-N-acetylmuramoyl-L-alanyl-D-gamma-glutamyl-meso-2,6-diaminopimelate -> ADP + H+ + phosphate + UDP-N-acetylmuramoyl-L-alanyl-D-glutamyl-meso-2,6-diaminopimeloyl-D-alanyl-D-alanine | cytosol | 6.3.2.15 | - | -
PAPPT3: phospho-N-acetylmuramoyl-pentapeptide-transferase (meso-2,6-diaminopimelate) | Undecaprenyl phosphate + UDP-N-acetylmuramoyl-L-alanyl-D-glutamyl-meso-2,6-diaminopimeloyl-D-alanyl-D-alanine -> Undecaprenyl-diphospho-N-acetylmuramoyl-L-alanyl-D-glutamyl-meso-2,6-diaminopimeloyl-D-alanyl-D-alanine + UMP | cytosol | 2.7.8.13 | WP_000964131.1 or A1Y7_RS21855 | -
UAGPT3: UDP-N-acetylglucosamine-N-acetylmuramyl-(pentapeptide)pyrophosphoryl-undecaprenol N-acetylglucosamine transferase | UDP-N-acetyl-alpha-D-glucosamine(2-) + Undecaprenyl-diphospho-N-acetylmuramoyl-L-alanyl-D-glutamyl-meso-2,6-diaminopimeloyl-D-alanyl-D-alanine -> H+ + Undecaprenyl-diphospho-N-acetylmuramoyl-(N-acetylglucosamine)-L-ala-D-glu-meso-2,6-diaminopimeloyl-D-ala-D-ala + UDP | cytosol | 2.4.1.227 | WP_000016560.1 or A1Y7_RS21840 | -
GLNSP3: glutamine synthetase (uaagmda) | ATP + Ammonium + Undecaprenyl-diphospho-N-acetylmuramoyl-(N-acetylglucosamine)-L-ala-D-glu-meso-2,6-diaminopimeloyl-D-ala-D-ala -> ADP + H+ + phosphate + Undecaprenyl-diphospho-N-acetylmuramoyl-(N-acetylglucosamine)-L-alanyl-D-glutaminyl-meso-2,6-diaminopimeloyl-D-alanyl-D-alanine | cytosol | 6.3.1.2 | A1Y7_RS02240 | -
PEPGLY: Peptidoglycan subunit synthesis | Peptidoglycan polymer (n-1 subunits) + H+ + Undecaprenyl-diphospho-N-acetylmuramoyl-(N-acetylglucosamine)-L-ala-D-glu-meso-2,6-diaminopimeloyl-D-ala-D-ala -> Peptidoglycan polymer (n subunits) + CO2 + Undecaprenyl diphosphate | cytosol | - | A1Y7_RS04530 or A1Y7_RS21555 | -
UDCPDP: undecaprenyl-diphosphatase | H2O + Undecaprenyl diphosphate -> H+ + phosphate + Undecaprenyl phosphate | cytosol | 3.6.1.27 | WP_001281927.1 or A1Y7_RS06195 or WP_001568676.1 | -
ACGAMT: UDP-N-acetylglucosamine:undecaprenylphosphate N-acetylglucosamine -1-phosphate transferase | UDP-N-acetyl-alpha-D-glucosamine(2-) + Undecaprenyl phosphate -> UMP + Undecaprenyl diphospho N-acetyl-glucosamine | cytosol | 2.7.8.33 | A1Y7_RS02640 | -
PAPPT2: phospho-N-acetylmuramoyl-pentapeptide-transferase (gamma-glutamate) | UDP-N-acetylmuramoyl-L-alanyl-gamma-D-glutamyl-L-lysyl-D-alanyl-D-alanine + Undecaprenyl phosphate -> Undecaprenyl-diphospho-N-acetylmuramoyl-L-alanyl-gamma-D-glutamyl-L-lysyl-D-alanyl-D-alanine + UMP | cytosol | 2.7.8.13 | WP_000964131.1 or A1Y7_RS21855 | -
UAGPT2: UDP-N-acetylglucosamine-N-acetylmuramyl-(pentapeptide)pyrophosphoryl-undecaprenol N-acetylglucosamine transferase | Undecaprenyl-diphospho-N-acetylmuramoyl-L-alanyl-gamma-D-glutamyl-L-lysyl-D-alanyl-D-alanine + UDP-N-acetyl-alpha-D-glucosamine(2-) -> H+ + Undecaprenyl-diphospho-N-acetylmuramoyl-(N-acetylglucosamine)-L-alanyl-gamma-D-glutamyl-L-lysyl-D-alanyl-D-alanine + UDP | cytosol | 2.4.1.227 | WP_000016560.1 or A1Y7_RS21840 | -
GLNSP2: glutamine synthetase (uaaGgla) | ATP + Ammonium + Undecaprenyl-diphospho-N-acetylmuramoyl-(N-acetylglucosamine)-L-alanyl-gamma-D-glutamyl-L-lysyl-D-alanyl-D-alanine -> ADP + H+ + phosphate + Undecaprenyl-diphospho-N-acetylmuramoyl-(N-acetylglucosamine)-L-alanyl-D-isoglutaminyl-L-lysyl-D-alanyl-D-alanine | cytosol | 6.3.1.2 | A1Y7_RS02240 | -
UDCPDPS: Undecaprenyl diphosphate synthase | Farnesyl diphosphate + 8 Isopentenyl diphosphate -> 8 Diphosphate + Undecaprenyl diphosphate | cytosol | 2.5.1.31 | A1Y7_RS21435 | -
URFGTT | 2-Octaprenyl-6-methoxy-1,4-benzoquinone + S-Adenosyl-L-methionine -> 2-Octaprenyl-3-methyl-6-methoxy-1,4-benzoquinone + S-Adenosyl-L-homocysteine + H+ | cytosol | 2.1.1.- | 1182710.3.4565_13.peg | -

Genes: A1Y7_RS02640, WP_000192742.1, A1Y7_RS06940, A1Y7_RS21855, WP_000964131.1, WP_000769961.1, A1Y7_RS09140, A1Y7_RS09145, WP_000372364.1, WP_000423742.1, A1Y7_RS16260, A1Y7_RS04665, 1182710.3.4473_5_4.peg, A1Y7_RS02240, A1Y7_RS01385, WP_001272796.1, A1Y7_RS06185, A1Y7_RS16465, WP_001569195.1, A1Y7_RS04530, A1Y7_RS21555, 1182710.3.3889_3.peg, A1Y7_RS02610, A1Y7_RS02605, A1Y7_RS21865, WP_000016560.1, A1Y7_RS21840, A1Y7_RS21850, A1Y7_RS21835, WP_000919231.1, WP_000044843.1, WP_001016695.1, A1Y7_RS01735, WP_001281927.1, A1Y7_RS06195, WP_001568676.1, A1Y7_RS21435, 1182710.3.4565_13.peg